Pathway: Biosynthesis of secondary metabolites - Pseudomonas sp. SGAir0191
KEGG pathway pssg01110
Organism: Pseudomonas sp. SGAir0191
The steps and any description are KEGG's general ones. This genome's genes are matched to them by orthology.
Only part of this genome's gene assignments is listed here.
Class: Pathway map

[C10-C20 isoprenoid biosynthesis, bacteria (module M00364, partly present)]
Step 1: Dimethylallyl diphosphate + Isopentenyl diphosphate <=> Geranyl diphosphate. Dimethylallyl diphosphate + Isopentenyl diphosphate <=> Diphosphate + Geranyl diphosphate (R01658, EC 2.5.1.1). Catalysed by geranylgeranyl diphosphate synthase, type II: ispA (CWR53_19775).
Step 2: Geranyl diphosphate + Isopentenyl diphosphate <=> trans,trans-Farnesyl diphosphate. Geranyl diphosphate + Isopentenyl diphosphate <=> Diphosphate + trans,trans-Farnesyl diphosphate (R02003, EC 2.5.1.10). Catalysed by geranylgeranyl diphosphate synthase, type II: ispA.
Step 3: trans,trans-Farnesyl diphosphate + Isopentenyl diphosphate <=> Geranylgeranyl diphosphate. trans,trans-Farnesyl diphosphate + Isopentenyl diphosphate <=> Diphosphate + Geranylgeranyl diphosphate (R02061, EC 2.5.1.29). Catalysed by geranylgeranyl diphosphate synthase, type II: ispA.

[Further reactions]
  L-Histidinol phosphate <=> L-Histidinol. L-Histidinol phosphate + H2O <=> L-Histidinol + Orthophosphate (R03013, EC 3.1.3.15). Catalysed by histidinol-phosphatase: hisN (CWR53_10340).
  Glycolate + Oxygen <=> Glyoxylate + Hydrogen peroxide (R00475, EC 1.1.3.15). Catalysed by glycolate dehydrogenase FAD-linked subunit: glcD (CWR53_11905).
  Glycine <=> Ammonia. Glycine + Tetrahydrofolate + NAD+ <=> 5,10-Methylenetetrahydrofolate + Ammonia + CO2 + NADH + H+ (R01221, EC 1.4.1.27). Catalysed by dihydrolipoyl dehydrogenase: lpdA (CWR53_14550), lpdA (CWR53_15600); glycine cleavage system T protein (aminomethyltransferase): gcvT (CWR53_17775), gcvT (CWR53_21705).
  GTP <=> 2,5-Diamino-6-(5-phospho-D-ribosylamino)pyrimidin-4(3H)-one. GTP + 4 H2O <=> Formate + 2,5-Diamino-6-(5-phospho-D-ribosylamino)pyrimidin-4(3H)-one + 2 Orthophosphate (R00425, EC 3.5.4.25). Catalysed by 3,4-dihydroxy 2-butanone 4-phosphate synthase / GTP cyclohydrolase II: CWR53_08890.
  D-Ribulose 5-phosphate <=> L-3,4-Dihydroxybutan-2-one 4-phosphate. D-Ribulose 5-phosphate <=> L-3,4-Dihydroxybutan-2-one 4-phosphate + Formate (R07281, EC 4.1.99.12). Catalysed by 3,4-dihydroxy 2-butanone 4-phosphate synthase / GTP cyclohydrolase II: CWR53_08890.
  (2S,4S)-4-Hydroxy-2,3,4,5-tetrahydrodipicolinate <=> 2,3,4,5-Tetrahydrodipicolinate. 2,3,4,5-Tetrahydrodipicolinate + NAD+ + H2O <=> (2S,4S)-4-Hydroxy-2,3,4,5-tetrahydrodipicolinate + NADH + H+ (R04198, EC 1.17.1.8). Catalysed by 4-hydroxy-tetrahydrodipicolinate reductase: dapB (CWR53_03665).
  (2S,4S)-4-Hydroxy-2,3,4,5-tetrahydrodipicolinate <=> 2,3,4,5-Tetrahydrodipicolinate. 2,3,4,5-Tetrahydrodipicolinate + NADP+ + H2O <=> (2S,4S)-4-Hydroxy-2,3,4,5-tetrahydrodipicolinate + NADPH + H+ (R04199, EC 1.17.1.8). Catalysed by 4-hydroxy-tetrahydrodipicolinate reductase: dapB.
  LL-2,6-Diaminoheptanedioate <=> meso-2,6-Diaminoheptanedioate (R02735, EC 5.1.1.7). Catalysed by diaminopimelate epimerase: dapF (CWR53_21865).
  2-Dehydro-3-deoxy-D-arabino-heptonate 7-phosphate <=> 3-Dehydroquinate. 2-Dehydro-3-deoxy-D-arabino-heptonate 7-phosphate <=> 3-Dehydroquinate + Orthophosphate (R03083, EC 4.2.3.4). Catalysed by 3-dehydroquinate synthase: aroB (CWR53_21175).
  ADP-glucose <=> Amylose. ADP-glucose + Amylose <=> ADP + Amylose (R02421, EC 2.4.1.21). Catalysed by starch synthase: glgA (CWR53_13985).
  4-Hydroxybenzoyl-CoA <=> 4-Hydroxybenzoate. 4-Hydroxybenzoyl-CoA + H2O <=> 4-Hydroxybenzoate + CoA (R01301, EC 3.1.2.23). Catalysed by 4-hydroxybenzoyl-CoA thioesterase: ybgC (CWR53_05990).
  Pyruvate <=> Phosphoenolpyruvate. ATP + Pyruvate <=> ADP + Phosphoenolpyruvate (R00200, EC 2.7.1.40). Catalysed by pyruvate kinase: pyk (CWR53_04945), pyk (CWR53_15135).
  Pyruvate <=> Acetyl-CoA. Pyruvate + CoA + NAD+ <=> Acetyl-CoA + CO2 + NADH + H+ (R00209, EC 1.2.1.104). Catalysed by dihydrolipoyl dehydrogenase: lpdA.
  Menaquinone <=> Menaquinol. Menaquinone + H+ + NADH <=> Menaquinol + NAD+ (R02964, EC 1.6.5.2). Catalysed by NAD(P)H dehydrogenase (quinone): wrbA (CWR53_16825).
  Phylloquinol <=> Phylloquinone. Phylloquinone + NADH + H+ <=> Phylloquinol + NAD+ (R03816, EC 1.6.5.2). Catalysed by NAD(P)H dehydrogenase (quinone): wrbA.
  2-Oxoglutarate <=> Succinyl-CoA. 2-Oxoglutarate + CoA + NAD+ <=> Succinyl-CoA + CO2 + NADH + H+ (R08549, EC 1.2.1.105). Catalysed by dihydrolipoyl dehydrogenase: lpdA.
  L-Glutamate <=> N-Acetyl-L-glutamate. Acetyl-CoA + L-Glutamate <=> CoA + N-Acetyl-L-glutamate (R00259, EC 2.3.1.1). Catalysed by amino-acid N-acetyltransferase: argA (CWR53_21665).
  N-Acetyl-L-glutamate <=> N-Acetyl-L-glutamate 5-phosphate. ATP + N-Acetyl-L-glutamate <=> ADP + N-Acetyl-L-glutamate 5-phosphate (R02649, EC 2.7.2.8). Catalysed by acetylglutamate kinase: argB (CWR53_22120).
  L-Serine <=> O-Phospho-L-serine. O-Phospho-L-serine + H2O <=> L-Serine + Orthophosphate (R00582, EC 3.1.3.3). Catalysed by phosphoserine phosphatase: serB (CWR53_02110).
  L-Cystathionine <=> L-Homocysteine. L-Cystathionine + H2O <=> L-Homocysteine + Ammonia + Pyruvate (R01286, EC 4.4.1.13). Catalysed by cysteine-S-conjugate beta-lyase: metC (CWR53_12185).
  L-Proline <=> (S)-1-Pyrroline-5-carboxylate. L-Proline + Quinone <=> (S)-1-Pyrroline-5-carboxylate + Hydroquinone (R01253, EC 1.5.5.2). Catalysed by RHH-type transcriptional regulator, proline utilization regulon repressor / proline dehydrogenase / delta 1-pyrroline-5-carboxylate dehydrogenase: putA (CWR53_01935).
  N-Acetyl-L-glutamate 5-semialdehyde <=> N-Acetyl-L-glutamate 5-phosphate. N-Acetyl-L-glutamate 5-semialdehyde + Orthophosphate + NADP+ <=> N-Acetyl-L-glutamate 5-phosphate + NADPH + H+ (R03443, EC 1.2.1.38). Catalysed by N-acetyl-gamma-glutamyl-phosphate reductase: argC (CWR53_11585).
  sn-Glycerol 3-phosphate <=> 1-Acyl-sn-glycerol 3-phosphate. sn-Glycerol 3-phosphate + Acyl-CoA <=> 1-Acyl-sn-glycerol 3-phosphate + CoA (R00851, EC 2.3.1.15). Catalysed by glycerol-3-phosphate O-acyltransferase: plsB (CWR53_17140).
  2-Oxoadipate <=> Glutaryl-CoA. 2-Oxoadipate + CoA + NAD+ <=> Glutaryl-CoA + CO2 + NADH + H+ (R01933, EC 1.2.1.-). Catalysed by dihydrolipoyl dehydrogenase: lpdA.
  6-Phospho-D-gluconate <=> D-Ribulose 5-phosphate. 6-Phospho-D-gluconate + NADP+ <=> D-Ribulose 5-phosphate + CO2 + NADPH + H+ (R01528, EC 1.1.1.44). Catalysed by 6-phosphogluconate dehydrogenase: gnd (CWR53_13980).
  6-Phospho-D-gluconate <=> D-Ribulose 5-phosphate. 6-Phospho-D-gluconate + NAD+ <=> D-Ribulose 5-phosphate + CO2 + NADH + H+ (R10221, EC 1.1.1.343). Catalysed by 6-phosphogluconate dehydrogenase: gnd.
  D-Gluconic acid <=> 6-Phospho-D-gluconate. ATP + D-Gluconic acid <=> ADP + 6-Phospho-D-gluconate (R01737, EC 2.7.1.12). Catalysed by gluconokinase: CWR53_09970.
  1D-myo-Inositol 3-phosphate <=> myo-Inositol. 1D-myo-Inositol 3-phosphate + H2O <=> myo-Inositol + Orthophosphate (R01187, EC 3.1.3.25). Catalysed by myo-inositol-1(or 4)-monophosphatase: CWR53_18300.
  Starch <=> D-Glucose 1-phosphate. Starch + Orthophosphate <=> Amylose + D-Glucose 1-phosphate (R02111, EC 2.4.1.1). Catalysed by 4-alpha-glucanotransferase: malQ (CWR53_13995).
  Starch <=> Maltose + Dextrin. Starch <=> Dextrin + Maltose (R02112, EC 3.2.1.1). Catalysed by maltose alpha-D-glucosyltransferase / alpha-amylase: treS (CWR53_14020).
  Maltodextrin <=> Maltose. Maltodextrin + H2O <=> Maltose (R11262, EC 3.2.1.1). Catalysed by maltose alpha-D-glucosyltransferase / alpha-amylase: treS.
  Succinate <=> Succinyl-CoA. ATP + Succinate + CoA <=> ADP + Orthophosphate + Succinyl-CoA (R00405, EC 6.2.1.5). Catalysed by succinyl-CoA synthetase alpha subunit: sucD (CWR53_14540); succinyl-CoA synthetase beta subunit: sucC (CWR53_14545).
  Xanthosine 5'-phosphate <=> Xanthosine. Xanthosine 5'-phosphate + H2O <=> Xanthosine + Orthophosphate (R02719, EC 3.1.3.5). Catalysed by 5'/3'-nucleotidase: surE (CWR53_16925).
  Sulfate <=> Adenylyl sulfate. ATP + Sulfate <=> Diphosphate + Adenylyl sulfate (R00529, EC 2.7.7.4). Catalysed by sulfate adenylyltransferase subunit 2: cysD (CWR53_04510).
  5'-Phosphoribosyl-N-formylglycinamide <=> 2-(Formamido)-N1-(5'-phosphoribosyl)acetamidine. ATP + 5'-Phosphoribosyl-N-formylglycinamide + L-Glutamine + H2O <=> ADP + Orthophosphate + 2-(Formamido)-N1-(5'-phosphoribosyl)acetamidine + L-Glutamate (R04463, EC 6.3.5.3). Catalysed by phosphoribosylformylglycinamidine synthase: purL (CWR53_17485).
  2-(Formamido)-N1-(5'-phosphoribosyl)acetamidine <=> Aminoimidazole ribotide. ATP + 2-(Formamido)-N1-(5'-phosphoribosyl)acetamidine <=> ADP + Orthophosphate + Aminoimidazole ribotide (R04208, EC 6.3.3.1). Catalysed by phosphoribosylformylglycinamidine cyclo-ligase: purM (CWR53_16750).
  (S)-3-Methyl-2-oxopentanoic acid + Enzyme N6-(lipoyl)lysine <=> [Dihydrolipoyllysine-residue (2-methylpropanoyl)transferase] S-(2-methylbutanoyl)dihydrolipoyllysine + CO2 (R04225, EC 1.2.4.4). Catalysed by 2-oxoisovalerate dehydrogenase E1 component subunit alpha: CWR53_15585.
  Enzyme N6-(dihydrolipoyl)lysine + NAD+ <=> Enzyme N6-(lipoyl)lysine + NADH + H+ (R07618, EC 1.8.1.4). Catalysed by dihydrolipoyl dehydrogenase: lpdA.
